AGORA2 Bacillus thuringiensis HD 771: Valine, leucine, and isoleucine metabolism
Organism: Bacillus thuringiensis HD 771
42 reactions and 42 genes.

reaction | equation | compartment | EC | gene rule | PMID
(S)-2-methylbutanoyl-CoA:enzyme N6-(dihydrolipoyl)lysine S-(2-methylbutanoyl)transferase | 2-methylbutanoyl-CoA(4-) + dihydrolipoamide <-> S-(2-Methylbutanoyl)-dihydrolipoamide + CoA | cytosol | 2.3.1.168 | BTG_RS28235 | -
3-methylbutanoyl-CoA:enzyme N6-(dihydrolipoyl)lysine | dihydrolipoamide + Isovaleryl-CoA <-> S-(2-Methylbutanoyl)-dihydrolipoamide + CoA | cytosol | 2.3.1.168 | BTG_RS28235 | -
LPAMMBT2 | 2-Methyl-1-hydroxybutyl-TPP + lipoamide <-> S-(2-Methylbutanoyl)-dihydrolipoamide + Thiamine diphosphate | cytosol | 1.2.4.4 | BTG_RS28225 and BTG_RS28230 | -
Branched-chain alpha-keto acid dehydrogenase, E1 component, beta subunit (EC 1.2.4.4) | 3-methyl-2-oxobutanoate + H+ + Thiamine diphosphate -> 2-Methyl-1-hydroxypropyl-TPP + CO2 | cytosol | 1.2.4.4 | BTG_RS28230 and BTG_RS28225 | -
LPAMMPT | 2-Methyl-1-hydroxypropyl-TPP + lipoamide <-> S-(2-Methylpropanoyl)-dihydrolipoamide + Thiamine diphosphate | cytosol | 1.2.4.4 | BTG_RS28230 and BTG_RS28225 | -
2-methylpropanoyl-coa[c]:enzyme N6-(dihydrolipoyl)lysine | dihydrolipoamide + isobutyryl-CoA(4-) <-> S-(2-Methylpropanoyl)-dihydrolipoamide + CoA | cytosol | 2.3.1.168 | BTG_RS28235 | -
3 methyl 2 oxopentanoate decarboxylase | 3-methyl-2-oxopentanoate + H+ + Thiamine diphosphate -> 2-Methyl-1-hydroxybutyl-TPP + CO2 | cytosol | 1.2.4.4 | BTG_RS28225 and BTG_RS28230 | -
4-methyl-2-oxopentanoate decarboxylase | 4-methyl-2-oxopentanoate + H+ + Thiamine diphosphate -> 3-Methyl-1-hydroxybutyl-TPP + CO2 | cytosol | 1.2.4.4 | BTG_RS28230 and BTG_RS28225 | -
LPAMMBT | 3-Methyl-1-hydroxybutyl-TPP + lipoamide <-> S-(3-Methylbutanoyl)-dihydrolipoamide + Thiamine diphosphate | cytosol | 1.2.4.4 | BTG_RS28230 and BTG_RS28225 | -
(S)-2-Aceto-2-hydroxybutanoate pyruvate-lyase (carboxylating) | 2-Oxobutanoate + Hydroxy ethyl Thiamin diphosphate <-> (S)-2-Aceto-2-hydroxybutanoate + Thiamine diphosphate | cytosol | 2.2.1.6 | 1218175.3.2306_7.peg or 1218175.3.2307_6.peg or 1218175.3.2752_7.peg or 1218175.3.2753_6.peg | -
(S)-2-Aceto-2-hydroxybutanoate isomerase | (S)-2-Aceto-2-hydroxybutanoate <-> (R)-3-Hydroxy-3-methyl-2-oxopentanoate | cytosol | 1.1.1.86, 5.4.99.3 | BTG_RS11125 or BTG_RS13290 | -
(R)-2,3-Dihydroxy-3-methylpentanoate:NADP+ oxidoreductase | (R)-2,3-Dihydroxy-3-methylpentanoate + NADP+ <-> (R)-3-Hydroxy-3-methyl-2-oxopentanoate + H+ + NADPH | cytosol | 1.1.1.86 | BTG_RS11125 or BTG_RS13290 | -
ketol-acid reductoisomerase (2-Acetolactate) | (S)-2-Aceto-2-hydroxybutanoate + H+ + NADPH <-> (R)-2,3-Dihydroxy-3-methylpentanoate + NADP+ | cytosol | 1.1.1.86 | 1218175.3.2305.peg or 1218175.3.2751.peg | -
Dihydroxy-acid dehydratase (2,3-dihydroxy-3-methylpentanoate) | (R)-2,3-Dihydroxy-3-methylpentanoate -> 3-methyl-2-oxopentanoate + H2O | cytosol | 4.2.1.9 | 1218175.3.2304.peg | -
Isoleucine Transaminase | 2-Oxoglutarate + L-isoleucine <-> 3-methyl-2-oxopentanoate + L-glutamate | cytosol | 2.6.1.42 | 1218175.3.2308_18.peg or 1218175.3.2754_18.peg | -
Leucine Transaminase | 2-Oxoglutarate + L-leucine <-> 4-methyl-2-oxopentanoate + L-glutamate | cytosol | 2.6.1.42, 2.6.1.6, 2.6.1.67 | 1218175.3.2308_18.peg or 1218175.3.2754_18.peg | -
Valine Transaminase | 2-Oxoglutarate + L-valine <-> 3-methyl-2-oxobutanoate + L-glutamate | cytosol | 2.6.1.42, 2.6.1.6 | 1218175.3.2308_18.peg or 1218175.3.2754_18.peg | -
3-methyl-2-oxobutanoate synthase | 3-Carboxy-3-hydroxy-4-methylpentanoate + CoA + H+ <-> 3-methyl-2-oxobutanoate + Acetyl-CoA + H2O | cytosol | 2.3.3.13, 4.1.3.12 | 1218175.3.2750.peg | -
pyruvatethiamin diphosphate acetaldehydetransferase | H+ + Pyruvate + Thiamine diphosphate -> CO2 + Hydroxy ethyl Thiamin diphosphate | cytosol | 2.2.1.6 | ((BTG_RS13295 or BTG_RS11130) and (BTG_RS13300 or BTG_RS11135)) or BTG_RS16255 or (BTG_RS29180 and BTG_RS29175) | -
2-Acetolactate pyruvate-lyase (carboxylating) | (S)-2-Acetolactate + Thiamine diphosphate <-> Hydroxy ethyl Thiamin diphosphate + Pyruvate | cytosol | 2.2.1.6 | 1218175.3.2306_7.peg or 1218175.3.2307_6.peg or 1218175.3.2752_7.peg or 1218175.3.2753_6.peg | -
Lipoamide synthase | S-Acetyldihydrolipoamide + Thiamine diphosphate -> Hydroxy ethyl Thiamin diphosphate + lipoamide | cytosol | 1.2.4.1 | BTG_RS29180 and BTG_RS29175 | -
3-hydroxyisobutyryl-CoA hydrolase | (S)-3-Hydroxyisobutyryl-CoA + H2O -> 3-hydroxy-2-methylpropanoate + CoA + H+ | cytosol | 3.1.2.4 | BTG_RS08070 | -
3 hydroxyisobutyrate dehydrogenase | 3-hydroxy-2-methylpropanoate + NAD+ -> 2-methyl-3-oxopropanoate + H+ + NADH | cytosol | 1.1.1.31 | BTG_RS08085 or BTG_RS23215 | -
methylmalonate-semialdehyde dehydrogenase | 2-methyl-3-oxopropanoate + CoA + NAD+ -> CO2 + NADH + Propanoyl-CoA | cytosol | 1.2.1.27 | BTG_RS08080 | -
(S)-2-methylbutanoyl-CoA:oxygen 2,3-oxidoreductase | 2 2-methylbutanoyl-CoA(4-) + O2 -> 2 2-methylcrotonoyl-CoA(4-) + 2 H2O | cytosol | 1.3.8.1 | BTG_RS21380 or BTG_RS03765 or BTG_RS08090 or BTG_RS23225 | -
3-Methylbutanoyl-CoA:(acceptor) 2,3-oxidoreductase | FAD + Isovaleryl-CoA <-> 3-methylbut-2-enoyl-CoA(4-) + FADH2 | cytosol | 1.3.8.4 | BTG_RS06790 | -
Methylcrotonyl-CoA carboxylase | 3-methylbut-2-enoyl-CoA(4-) + ATP + Bicarbonate <-> trans-3-methylglutaconyl-CoA(5-) + ADP + H+ + phosphate | cytosol | 6.4.1.4 | BTG_RS06785 and BTG_RS06765 | -
(S)-3-Hydroxy-3-methylglutaryl-CoA hydro-lyase | Hydroxymethylglutaryl-CoA <-> trans-3-methylglutaconyl-CoA(5-) + H2O | cytosol | 4.2.1.18 | BTG_RS06770 | -
acyl-CoA dehydrogenase (Isobutiryl-CoA) | 2 isobutyryl-CoA(4-) + O2 -> 2 2-Methylprop-2-enoyl-CoA + 2 H2O | cytosol | 1.3.8.1 | BTG_RS03765 or BTG_RS08090 or BTG_RS21380 or BTG_RS23225 | -
dihydroxy-acid dehydratase (2,3-dihydroxy-3-methylbutanoate) | (R)-2,3-Dihydroxy-3-methylbutanoate -> 3-methyl-2-oxobutanoate + H2O | cytosol | 4.2.1.9 | 1218175.3.2304.peg | -
(2R,3S)-3-methylmalate:NAD+ oxidoreductase | D-erythro-3-Methylmalate + NAD+ -> 2-Oxobutanoate + CO2 + NADH | cytosol | - | 1218175.3.2749.peg | -
3-isopropylmalate dehydrogenase (EC 1.1.1.85) | 3-Carboxy-2-hydroxy-4-methylpentanoate + NAD+ <-> 3-Carboxy-4-methyl-2-oxopentanoate + H+ + NADH | cytosol | 1.1.1.85 | 1218175.3.2749.peg | -
2-Oxo-4-methyl-3-carboxypentanoate decarboxylation | 3-Carboxy-4-methyl-2-oxopentanoate + H+ -> 4-methyl-2-oxopentanoate + CO2 | cytosol | 1.1.1.85 | - | -
3-isopropylmalate dehydratase | 3-Carboxy-2-hydroxy-4-methylpentanoate <-> 2-Isopropylmaleate + H2O | cytosol | 4.2.1.33 | 1218175.3.2747_16.peg or 1218175.3.2748_15.peg | -
2-isopropylmalate hydratase | 2-Isopropylmaleate + H2O <-> 3-Carboxy-3-hydroxy-4-methylpentanoate | cytosol | 4.2.1.33 | 1218175.3.2747_16.peg or 1218175.3.2748_15.peg | -
ketol-acid reductoisomerase (2,3-dihydroxy-3-methylbutanoate) | (R)-2,3-Dihydroxy-3-methylbutanoate + NADP+ <-> (S)-2-Acetolactate + H+ + NADPH | cytosol | 1.1.1.86 | 1218175.3.2305.peg or 1218175.3.2751.peg | -
(S)-2-Acetolactate isomerase | (S)-2-Acetolactate <-> 2-Oxo-3-hydroxyisovalerate | cytosol | 5.4.99.3, 1.1.1.86 | 1218175.3.2305.peg or 1218175.3.2751.peg | -
ketol-acid reductoisomerase (2,3-dihydroxy-3-methylbutanoate) | (R)-2,3-Dihydroxy-3-methylbutanoate + NADP+ <-> 2-Oxo-3-hydroxyisovalerate + H+ + NADPH | cytosol | 1.1.1.86 | 1218175.3.2305.peg or 1218175.3.2751.peg | -
L-leucine:NAD+ oxidoreductase(deaminating) irreversible | H2O + L-leucine + NAD+ -> 4-methyl-2-oxopentanoate + H+ + NADH + Ammonium | cytosol | - | BTG_RS28210 | -
ile-L[c]:nad[c]+ oxidoreductase(deaminating) irreversible | H2O + L-isoleucine + NAD+ -> 3-methyl-2-oxopentanoate + H+ + NADH + Ammonium | cytosol | - | BTG_RS28210 | -
2-Methylacetyl-CoA thiolase | 2-methylacetoacetyl-CoA(4-) + CoA -> Acetyl-CoA + Propanoyl-CoA | cytosol | 2.3.1.16 | BTG_RS21365 or (BTG_RS01205 or BTG_RS28920 or BTG_RS23220) | -
methylmalonate-semialdehyde dehydrogenase (malonic semialdehyde) | CoA + 3-oxopropanoate + NAD+ -> Acetyl-CoA + CO2 + NADH | cytosol | 1.2.1.27 | BTG_RS08080 | -

Genes: BTG_RS11125, BTG_RS13290, BTG_RS28235, BTG_RS08070, BTG_RS28230, BTG_RS28225, 1218175.3.2750.peg, 1218175.3.2306_7.peg, 1218175.3.2307_6.peg, 1218175.3.2752_7.peg, 1218175.3.2753_6.peg, BTG_RS13295, BTG_RS11130, BTG_RS13300, BTG_RS11135, BTG_RS16255, BTG_RS29180, BTG_RS29175, BTG_RS21380, BTG_RS03765, BTG_RS08090, BTG_RS23225, BTG_RS06790, 1218175.3.2305.peg, 1218175.3.2751.peg, 1218175.3.2304.peg, BTG_RS08085, BTG_RS23215, 1218175.3.2308_18.peg, 1218175.3.2754_18.peg, 1218175.3.2749.peg, 1218175.3.2747_16.peg, 1218175.3.2748_15.peg, BTG_RS28210, BTG_RS21365, BTG_RS01205, BTG_RS28920, BTG_RS23220, BTG_RS06785, BTG_RS06765, BTG_RS06770, BTG_RS08080